Generated from BioCyc Pathway/Genome Database (SystemsBioinformatics/pub-data): coenzyme A biosynthesis I (prokaryotic)
Organism: Pseudomonas putida KT2440
4 reactions and 3 genes.

1. phosphopantothenate-cysteine ligase (P-PANTOCYSLIG-RXN), EC 6.3.2.5
   L-cysteine + CTP + (R)-4'-phosphopantothenate → (R)-4'-phosphopantothenoyl-L-cysteine + CMP + diphosphate + H+  (CCO-CYTOSOL)
   Genes: PP_5285
   Note: BIOCYC: P-PANTOCYSLIG-RXN

2. N-[(R)-4'-Phosphopantothenoyl]-L-cysteine carboxy-lyase (P-PANTOCYSDECARB-RXN), EC 4.1.1.36
   (R)-4'-phosphopantothenoyl-L-cysteine + H+ → 4'-phosphopantetheine + CO2  (CCO-CYTOSOL)
   Genes: PP_5285
   Note: BIOCYC: P-PANTOCYSDECARB-RXN

3. ATP:pantetheine-4'-phosphate adenylyltransferase (PANTEPADENYLYLTRAN-RXN), EC 2.7.7.3
   4'-phosphopantetheine + ATP + H+ → 3'-dephospho-CoA + diphosphate  (CCO-CYTOSOL)
   Genes: PP_5123
   Note: BIOCYC: PANTEPADENYLYLTRAN-RXN

4. ATP:dephospho-CoA 3'-phosphotransferase (DEPHOSPHOCOAKIN-RXN), EC 2.7.1.24
   3'-dephospho-CoA + ATP → ADP + CoA + H+  (CCO-CYTOSOL)
   Genes: PP_0631
   Note: BIOCYC: DEPHOSPHOCOAKIN-RXN